Valine, leucine and isoleucine degradation in Anaerococcus prevotii (strain ATCC 9321 / DSM 20548 / JCM 6508 / PC1)
Subsystem of Path2Models BMID000000141722, a genome-scale metabolic model of Anaerococcus prevotii (strain ATCC 9321 / DSM 20548 / JCM 6508 / PC1). It holds 8 reactions and 3 genes.
The model assigns no subsystems; reactions are grouped by the KEGG pathway of their KEGG reaction, so a group may be only a fragment of its pathway. Arrows are two-way because the pipeline did not curate directions.

- CoA + acetoacetyl-CoA(4-) ⇌ 2 acetyl-CoA(4-) in the intracellular. Acetyl-CoA:acetyl-CoA C-acetyltransferase (EC 2.3.1.16, 2.3.1.9), encoded by Apre_1351.
- AH2 + methacrylyl-CoA ⇌ isobutyryl-CoA + an oxidized electron acceptor in the intracellular. 2-methylpropanoyl-CoA:(acceptor) 2,3-oxidoreductase (EC 1.3.8.1, 1.3.8.7, 1.3.99.-, 1.3.99.12), encoded by Apre_1356.
- AH2 + 2-methylbut-2-enoyl-CoA ⇌ 2-methylbutanoyl-CoA + an oxidized electron acceptor in the intracellular. (S)-2-methylbutanoyl-CoA:acceptor 2,3-oxidoreductase (EC 1.3.8.1, 1.3.8.7, 1.3.99.12, 1.3.99.2, 1.3.99.3), encoded by Apre_1356.
- 3-hydroxy-2-isobutyrate + NAD(+) ⇌ H(+) + NADH(2-) + (S)-methylmalonate semialdehyde in the intracellular. 3-Hydroxy-2-methylpropanoate:NAD+ oxidoreductase (EC 1.1.1.31, 1.1.1.35), no gene assigned.
- H2O + NAD(+) + (S)-methylmalonate semialdehyde ⇌ 2 H(+) + NADH(2-) + methylmalonate(2-) in the intracellular. (S)-Methylmalonate semialdehyde:NAD+ oxidoreductase (EC 1.2.1.3), encoded by Apre_0503.
- 2-oxoglutarate + (S)-3-aminoisobutyric acid zwitterion ⇌ L-glutamate + (S)-methylmalonate semialdehyde in the intracellular. L-3-amino-isobutanoate:2-oxoglutarate aminotransferase (EC 2.6.1.22), no gene assigned.
- 3-methyl-2-oxobutanoate + L-glutamate ⇌ L-valine zwitterion + 2-oxoglutarate in the intracellular. L-Valine:2-oxoglutarate aminotransferase (EC 2.6.1.42, 2.6.1.6), no gene assigned.
- 2-oxoglutarate + L-isoleucine zwitterion ⇌ (S)-3-methyl-2-oxovalerate + L-glutamate in the intracellular. L-Isoleucine:2-oxoglutarate aminotransferase (EC 2.6.1.42, 2.6.1.67), no gene assigned.